Lactobacillus plantarum strain Nizo2494 (Tjmoutinho/Lactobacillus): Phenylalanine, tyrosine and tryptophan biosynthesis
Organism: Lactiplantibacillus plantarum
16 reactions and 13 genes.
The model file names no subsystems; reactions are grouped by the subsystem or pathway that their identifiers have in BiGG, VMH, KEGG or MetaCyc, so a group may be only a fragment of its pathway.

reaction | equation | compartment | EC | gene rule | PMID
rxn01739_c: ATP:shikimate 3-phosphotransferase | ATP + Shikimate <-> ADP + H+ + 3-phosphoshikimate | cytosol | 2.7.1.71 | 1590_._205_._peg_._2262 | -
rxn02476_c: Phosphoenolpyruvate:3-phosphoshikimate 5-O-(1-carboxyvinyl)-transferase | Phosphoenolpyruvate + 3-phosphoshikimate -> Phosphate + 5-O--1-Carboxyvinyl-3-phosphoshikimate | cytosol | 2.5.1.19 | - | -
rxn01255_c: 5-O-(1-Carboxyvinyl)-3-phosphoshikimate phosphate-lyase (chorismate-forming) | 5-O--1-Carboxyvinyl-3-phosphoshikimate -> Phosphate + Chorismate | cytosol | 4.2.3.5 | 1590_._205_._peg_._2258 | -
rxn00727_c: Chorismate pyruvate-lyase (amino-accepting) | L-Glutamine + Chorismate -> Pyruvate + L-Glutamate + H+ + Anthranilate | cytosol | 4.1.3.27 | 1590_._205_._peg_._145 | -
rxn00791_c: N-(5-Phospho-D-ribosyl)anthranilate:pyrophosphate phosphoribosyl-transferase | Anthranilate + PRPP -> PPi + H+ + N-5-phosphoribosyl-anthranilate | cytosol | 2.4.2.18 | 1590_._205_._peg_._143 | -
rxn02508_c: N-(5-Phospho-beta-D-ribosyl)anthranilate ketol-isomerase | N-5-phosphoribosyl-anthranilate <-> 1-(2-carboxyphenylamino)-1-deoxyribulose 5-phosphate | cytosol | 5.3.1.24 | 1590_._205_._peg_._141 | -
rxn02507_c: 1-(2-Carboxyphenylamino)-1-deoxy-D-ribulose-5-phosphate carboxy-lyase(cyclizing) | H+ + 1-(2-carboxyphenylamino)-1-deoxyribulose 5-phosphate -> H2O + CO2 + Indoleglycerol phosphate | cytosol | 4.1.1.48 | 1590_._205_._peg_._142 | -
rxn01682_c: (1S,2R)-1-C-(indol-3-yl)glycerol 3-phosphate D-glyceraldehyde-3-phosphate-lyase | Indoleglycerol phosphate <-> Glyceraldehyde3-phosphate + indol | cytosol | 4.1.2.8, 4.2.1.20 | 1590_._205_._peg_._139 and 1590_._205_._peg_._140 | -
rxn00474_c: L-serine hydro-lyase (adding indole; L-tryptophan-forming) | L-Serine + indol -> H2O + L-Tryptophan | cytosol | 4.2.1.122, 4.2.1.20 | 1590_._205_._peg_._139 and 1590_._205_._peg_._140 | -
rxn00726_c: chorismate pyruvate-lyase (amino-accepting; anthranilate-forming) | NH3 + Chorismate -> H2O + Pyruvate + H+ + Anthranilate | cytosol | 4.1.3.27 | 1590_._205_._peg_._145 | -
rxn01268_c: Prephenate:NAD+ oxidoreductase(decarboxylating) | NAD + Prephenate -> NADH + CO2 + p-hydroxyphenylpyruvate | cytosol | 1.3.1.12 | 1590_._205_._peg_._2261 | -
rxn01269_c: Prephenate:NADP+ oxidoreductase(decarboxylating) | NADP + Prephenate -> NADPH + CO2 + p-hydroxyphenylpyruvate | cytosol | 1.3.1.13 | 1590_._205_._peg_._2261 | -
rxn01740_c: Shikimate:NADP+ 3-oxidoreductase | NADP + Shikimate <-> NADPH + H+ + 3-Dehydroshikimate | cytosol | 1.1.1.25, 1.1.1.282 | 1590_._205_._peg_._589 | -
rxn01332_c: Phosphoenolpyruvate:D-erythrose-4-phosphate C-(1-carboxyvinyl)transferase (phosphate hydrolysing, 2-carboxy-2-oxoethyl-forming) | H2O + Phosphoenolpyruvate + D-Erythrose4-phosphate -> Phosphate + DAHP | cytosol | 2.5.1.54, 4.1.2.15 | 1590_._205_._peg_._2860 | -
rxn02212_c: 2-Dehydro-3-deoxy-D-arabino-heptonate 7-phosphate phosphate-lyase (cyclyzing) | DAHP -> Phosphate + 5-Dehydroquinate | cytosol | 4.2.3.4 | 1590_._205_._peg_._2859 | -
rxn02213_c: 3-Dehydroquinate hydro-lyase | 5-Dehydroquinate -> H2O + 3-Dehydroshikimate | cytosol | 4.2.1.10 | 1590_._205_._peg_._591 | -